Purine metabolism in an organism or community that the file does not name
Subsystem of StreptococcusInfantis.mdl (vicru93/Community-scale-metabolic-modelling-in-AD), a genome-scale metabolic model of an organism or community that the file does not name. It holds 58 reactions and 64 genes.
The model file names no subsystems; reactions are grouped by the subsystem or pathway that their identifiers have in BiGG, VMH, KEGG or MetaCyc, so a group may be only a fragment of its pathway.

reaction | equation | compartment | EC | gene rule | PMID
rxn01962_c0: XTP pyrophosphohydrolase | H2O + XTP -> PPi + 2 H+ + XMP | cytosol | 3.6.1.19, 3.6.1.-, 3.6.1.66 | REF_Streptococcus_infantis_RAST.CDS.123 | -
rxn00917_c0: Xanthosine-5'-phosphate:L-glutamine amido-ligase (AMP-forming) | H2O + ATP + L-Glutamine + XMP -> PPi + AMP + L-Glutamate + 3 H+ + GMP | cytosol | 6.3.5.2 | (REF_Streptococcus_infantis_RAST.CDS.1220 and REF_Streptococcus_infantis_RAST.CDS.1219) or (REF_Streptococcus_infantis_RAST.CDS.1220 and REF_Streptococcus_infantis_RAST.CDS.1219) | -
rxn00837_c0: inosine-5'-phosphate:NADP+ oxidoreductase (aminating) | NADPH + 2 H+ + GMP -> NADP + NH3 + IMP | cytosol | 1.7.1.7, 1.6.6.8 | REF_Streptococcus_infantis_RAST.CDS.931 and REF_Streptococcus_infantis_RAST.CDS.931_mRNA | -
rxn00838_c0: IMP:L-aspartate ligase (GDP-forming) | GTP + L-Aspartate + IMP -> Phosphate + GDP + 2 H+ + Adenylosuccinate | cytosol | 6.3.4.4 | REF_Streptococcus_infantis_RAST.CDS.1488_mRNA and REF_Streptococcus_infantis_RAST.CDS.1488 | -
rxn00800_c0: N6-(1,2-dicarboxyethyl)AMP AMP-lyase (fumarate-forming) | Adenylosuccinate <-> AMP + Fumarate | cytosol | 4.3.2.2 | REF_Streptococcus_infantis_RAST.CDS.1517 or REF_Streptococcus_infantis_RAST.CDS.1517 | -
rxn03136_c0: 1-(5'-Phosphoribosyl)-5-amino-4-(N-succinocarboxamide)-imidazole AMP-lyase | SAICAR <-> H+ + Fumarate + AICAR | cytosol | 4.3.2.2 | REF_Streptococcus_infantis_RAST.CDS.1517 | -
rxn03039_c0: 1-(5'-Phosphoribosyl)-5-amino-4-imidazolecarboxamide:pyrophosphate phosphoribosyltransferase | PPi + H+ + AICAR <-> PRPP + 5-Amino-4-imidazolecarboxyamide | cytosol | 2.4.2.7 | REF_Streptococcus_infantis_RAST.CDS.346 and REF_Streptococcus_infantis_RAST.CDS.346_mRNA | -
rxn00836_c0: IMP:diphosphate phospho-D-ribosyltransferase | PRPP + HYXN -> PPi + H+ + IMP | cytosol | 2.4.2.8 | REF_Streptococcus_infantis_RAST.CDS.1484_mRNA and REF_Streptococcus_infantis_RAST.CDS.1484 | -
rxn00831_c0: Inosine 5'-monophosphate phosphohydrolase | H2O + IMP -> Phosphate + Inosine | cytosol | 3.1.3.5, 3.1.3.99 | REF_Streptococcus_infantis_RAST.CDS.30_mRNA and REF_Streptococcus_infantis_RAST.CDS.30 | -
rxn01358_c0: inosine:phosphate alpha-D-ribosyltransferase | Phosphate + Inosine <-> HYXN + Ribose 1-phosphate | cytosol | 2.4.2.15, 2.4.2.1 | REF_Streptococcus_infantis_RAST.CDS.1051_mRNA and REF_Streptococcus_infantis_RAST.CDS.1051 and REF_Streptococcus_infantis_RAST.CDS.1053 | -
rxn01297_c0: hypoxanthine:NAD+ oxidoreductase | H2O + NAD + HYXN <-> NADH + H+ + XAN | cytosol | 1.17.1.4 | REF_Streptococcus_infantis_RAST.CDS.863_mRNA and REF_Streptococcus_infantis_RAST.CDS.863 | -
rxn01522_c0: xanthine:NAD+ oxidoreductase | H2O + NAD + XAN -> NADH + H+ + Urate | cytosol | 1.17.1.4, 1.1.1.204 | REF_Streptococcus_infantis_RAST.CDS.863_mRNA and REF_Streptococcus_infantis_RAST.CDS.863 | -
rxn01544_c0: XMP:pyrophosphate phosphoribosyltransferase | PRPP + XAN -> PPi + H+ + XMP | cytosol | 2.4.2.22, 2.4.2.8 | REF_Streptococcus_infantis_RAST.CDS.930 and REF_Streptococcus_infantis_RAST.CDS.930_mRNA | -
rxn01961_c0: Xanthosine 5'-phosphate phosphohydrolase | H2O + XMP -> Phosphate + Xanthosine | cytosol | 3.1.3.5 | REF_Streptococcus_infantis_RAST.CDS.30_mRNA and REF_Streptococcus_infantis_RAST.CDS.30 | -
rxn01649_c0: Xanthosine:orthophosphate ribosyltransferase | Phosphate + Xanthosine <-> XAN + Ribose 1-phosphate | cytosol | 2.4.2.-, 2.4.2.1 | REF_Streptococcus_infantis_RAST.CDS.1051_mRNA and REF_Streptococcus_infantis_RAST.CDS.1051 and REF_Streptococcus_infantis_RAST.CDS.1053 | -
rxn01548_c0: guanosine:phosphate alpha-D-ribosyltransferase | Phosphate + Guanosine <-> Guanine + Ribose 1-phosphate | cytosol | 2.4.2.15, 2.4.2.1 | REF_Streptococcus_infantis_RAST.CDS.1051_mRNA and REF_Streptococcus_infantis_RAST.CDS.1051 and REF_Streptococcus_infantis_RAST.CDS.1053 | -
rxn00915_c0: GMP:diphosphate 5-phospho-alpha-D-ribosyltransferase | PRPP + Guanine -> PPi + H+ + GMP | cytosol | 2.4.2.7, 2.4.2.22, 2.4.2.8 | REF_Streptococcus_infantis_RAST.CDS.1484_mRNA and REF_Streptococcus_infantis_RAST.CDS.1484 | -
rxn00913_c0: Guanosine 5'-monophosphate phosphohydrolase | H2O + GMP -> Phosphate + Guanosine | cytosol | 3.1.3.5 | REF_Streptococcus_infantis_RAST.CDS.30_mRNA and REF_Streptococcus_infantis_RAST.CDS.30 | -
rxn00239_c0: ATP:GMP phosphotransferase | ATP + H+ + GMP <-> ADP + GDP | cytosol | 2.7.4.8 | REF_Streptococcus_infantis_RAST.CDS.1302_mRNA and REF_Streptococcus_infantis_RAST.CDS.1302 | -
rxn01446_c0: Deoxyguanosine:orthophosphate ribosyltransferase | Phosphate + Deoxyguanosine <-> Guanine + deoxyribose-1-phosphate | cytosol | 2.4.2.4, 2.4.2.1 | REF_Streptococcus_infantis_RAST.CDS.1051_mRNA and REF_Streptococcus_infantis_RAST.CDS.1051 and REF_Streptococcus_infantis_RAST.CDS.1053 | -
rxn01859_c0: Deoxyadenosine:orthophosphate ribosyltransferase | Phosphate + Deoxyadenosine <-> Adenine + deoxyribose-1-phosphate | cytosol | 2.4.2.1 | REF_Streptococcus_infantis_RAST.CDS.1051_mRNA and REF_Streptococcus_infantis_RAST.CDS.1051 and REF_Streptococcus_infantis_RAST.CDS.1053 | -
rxn00139_c0: AMP:diphosphate phospho-D-ribosyltransferase | PRPP + Adenine -> PPi + AMP + H+ | cytosol | 2.4.2.7, 2.4.2.8 | REF_Streptococcus_infantis_RAST.CDS.346 and REF_Streptococcus_infantis_RAST.CDS.346_mRNA | -
rxn01138_c0: Adenosine:phosphate alpha-D-ribosyltransferase | Phosphate + Adenosine <-> Adenine + Ribose 1-phosphate | cytosol | 2.4.2.1 | REF_Streptococcus_infantis_RAST.CDS.1051_mRNA and REF_Streptococcus_infantis_RAST.CDS.1051 and REF_Streptococcus_infantis_RAST.CDS.1053 | -
rxn01985_c0: Deoxyinosine:orthophosphate ribosyltransferase | Phosphate + Deoxyinosine <-> HYXN + deoxyribose-1-phosphate | cytosol | 2.4.2.4, 2.4.2.1 | REF_Streptococcus_infantis_RAST.CDS.1051_mRNA and REF_Streptococcus_infantis_RAST.CDS.1051 and REF_Streptococcus_infantis_RAST.CDS.1053 | -
rxn00834_c0: IMP:NAD+ oxidoreductase | H2O + NAD + IMP <-> NADH + H+ + XMP | cytosol | 1.1.1.205 | REF_Streptococcus_infantis_RAST.CDS.1462 | -
rxn00832_c0: IMP 1,2-hydrolase (decyclizing) | H2O + IMP <-> FAICAR | cytosol | 2.1.2.3, 3.5.4.10 | REF_Streptococcus_infantis_RAST.CDS.1510 | -
rxn03137_c0: 10-Formyltetrahydrofolate:5'-phosphoribosyl-5-amino-4-imidazolecarboxamide formyltransferase | 10-Formyltetrahydrofolate + AICAR <-> Tetrahydrofolate + FAICAR | cytosol | 2.1.2.3 | REF_Streptococcus_infantis_RAST.CDS.1510 | -
rxn03004_c0: 10-Formyltetrahydrofolate:5'-phosphoribosylglycinamide formyltransferase | 10-Formyltetrahydrofolate + GAR <-> H+ + Tetrahydrofolate + N-Formyl-GAR | cytosol | 2.1.2.2 | REF_Streptococcus_infantis_RAST.CDS.1509_mRNA and REF_Streptococcus_infantis_RAST.CDS.1509 | -
rxn03084_c0: 5'-Phosphoribosylformylglycinamide:L-glutamine amido-ligase (ADP-forming) | H2O + ATP + L-Glutamine + N-Formyl-GAR -> ADP + Phosphate + L-Glutamate + H+ + 5'-Phosphoribosylformylglycinamidine | cytosol | 6.3.5.3 | REF_Streptococcus_infantis_RAST.CDS.1506 | -
rxn02937_c0: 2-(Formamido)-N1-(5-phosphoribosyl)acetamidine cyclo-ligase (ADP-forming) | ATP + 5'-Phosphoribosylformylglycinamidine -> ADP + Phosphate + H+ + AIR | cytosol | 6.3.3.1 | REF_Streptococcus_infantis_RAST.CDS.1508_mRNA and REF_Streptococcus_infantis_RAST.CDS.1508 | -
rxn05114_c0: 5-amino-1-(5-phospho-D-ribosyl)imidazole:carbon-dioxide ligase (ADP-forming) | ATP + H2CO3 + AIR -> ADP + Phosphate + H+ + 5-phosphoribosyl-5-carboxyaminoimidazole | cytosol | 6.3.4.18 | REF_Streptococcus_infantis_RAST.CDS.1513_mRNA and REF_Streptococcus_infantis_RAST.CDS.1513 | -
rxn05115_c0: 5-carboxyamino-1-(5-phospho-D-ribosyl)imidazole carboxymutase | 5-phosphoribosyl-5-carboxyaminoimidazole <-> 5'-Phosphoribosyl-4-carboxy-5-aminoimidazole | cytosol | 5.4.99.18 | REF_Streptococcus_infantis_RAST.CDS.1512 and REF_Streptococcus_infantis_RAST.CDS.1512_mRNA | -
rxn03147_c0: 1-(5-Phosphoribosyl)-5-amino-4-carboxyimidazole:L-aspartate ligase (ADP-forming) | ATP + L-Aspartate + 5'-Phosphoribosyl-4-carboxy-5-aminoimidazole -> ADP + Phosphate + H+ + SAICAR | cytosol | 6.3.2.6 | REF_Streptococcus_infantis_RAST.CDS.1505 and REF_Streptococcus_infantis_RAST.CDS.1505_mRNA | -
rxn00790_c0: 5-phosphoribosylamine:diphosphate phospho-alpha-D-ribosyltransferase (glutamate-amidating) | H2O + L-Glutamine + PRPP -> PPi + L-Glutamate + H+ + 5-Phosphoribosylamine | cytosol | 2.4.2.14 | REF_Streptococcus_infantis_RAST.CDS.1507 and REF_Streptococcus_infantis_RAST.CDS.1507_mRNA | -
rxn02895_c0: 5-Phospho-D-ribosylamine:glycine ligase (ADP-forming) | ATP + Glycine + 5-Phosphoribosylamine -> ADP + Phosphate + H+ + GAR | cytosol | 6.3.4.13 | REF_Streptococcus_infantis_RAST.CDS.1511_mRNA and REF_Streptococcus_infantis_RAST.CDS.1511 | -
rxn00242_c0: guanosine-3',5'-bis(diphosphate) 3'-diphosphohydrolase | H2O + Guanosine 3',5'-bis(diphosphate) -> PPi + GDP | cytosol | 3.1.7.2 | REF_Streptococcus_infantis_RAST.CDS.1251 and REF_Streptococcus_infantis_RAST.CDS.381_mRNA and REF_Streptococcus_infantis_RAST.CDS.381 | -
rxn00514_c0: Inosine 5'-triphosphate pyrophosphohydrolase | H2O + ITP -> PPi + 2 H+ + IMP | cytosol | 3.6.1.-, 3.6.1.8, 3.6.1.19 | REF_Streptococcus_infantis_RAST.CDS.123 | -
rxn00097_c0: ATP:AMP phosphotransferase | ATP + AMP + H+ <-> 2 ADP | cytosol | 2.7.4.3 | REF_Streptococcus_infantis_RAST.CDS.1374 and REF_Streptococcus_infantis_RAST.CDS.1374_mRNA | -
rxn01445_c0: 2'-Deoxyguanosine 5'-monophosphate phosphohydrolase | H2O + dGMP -> Phosphate + Deoxyguanosine | cytosol | 3.1.3.5 | REF_Streptococcus_infantis_RAST.CDS.30_mRNA and REF_Streptococcus_infantis_RAST.CDS.30 | -
rxn05234_c0: 2'-Deoxyguanosine 5'-triphosphate:oxydized-thioredoxin 2'-oxidoreductase | GTP + trdrd -> H2O + dGTP + trdox | cytosol | 1.17.4.2 | REF_Streptococcus_infantis_RAST.CDS.1402_mRNA and REF_Streptococcus_infantis_RAST.CDS.1402 | -
rxn01354_c0: dGTP:pyruvate 2-O-phosphotransferase | Pyruvate + dGTP <-> Phosphoenolpyruvate + H+ + dGDP | cytosol | 2.7.1.40 | REF_Streptococcus_infantis_RAST.CDS.1168_mRNA and REF_Streptococcus_infantis_RAST.CDS.1168 | -
rxn00840_c0: dATP:pyruvate 2-O-phosphotransferase | Pyruvate + dATP <-> Phosphoenolpyruvate + H+ + dADP | cytosol | 2.7.1.40 | REF_Streptococcus_infantis_RAST.CDS.1168_mRNA and REF_Streptococcus_infantis_RAST.CDS.1168 | -
rxn01127_c0: ATP:dAMP phosphotransferase | ATP + H+ + dAMP <-> ADP + dADP | cytosol | 2.7.4.11, 2.7.4.3 | REF_Streptococcus_infantis_RAST.CDS.1374 and REF_Streptococcus_infantis_RAST.CDS.1374_mRNA | -
rxn01509_c0: ATP:(d)GMP phosphotransferase | ATP + H+ + dGMP <-> ADP + dGDP | cytosol | 2.7.4.8, 2.7.4.12 | REF_Streptococcus_infantis_RAST.CDS.1302_mRNA and REF_Streptococcus_infantis_RAST.CDS.1302 | -
rxn00132_c0: Adenosine 5'-monophosphate phosphohydrolase | H2O + AMP -> Phosphate + Adenosine | cytosol | 3.1.3.5 | REF_Streptococcus_infantis_RAST.CDS.30_mRNA and REF_Streptococcus_infantis_RAST.CDS.30 | -
rxn00775_c0: ADPribose ribophosphohydrolase | H2O + ADPribose -> AMP + 2 H+ + ribose-5-phosphate | cytosol | 3.6.1.-, 3.6.1.21, 3.6.1.13, 3.6.1.53 | REF_Streptococcus_infantis_RAST.CDS.877_mRNA and REF_Streptococcus_infantis_RAST.CDS.877 | -
rxn05231_c0: 2'-Deoxyadenosine 5'-diphosphate:oxidized-thioredoxin 2'-oxidoreductase | ADP + trdrd -> H2O + dADP + trdox | cytosol | 1.17.4.1 | (REF_Streptococcus_infantis_RAST.CDS.1711 and REF_Streptococcus_infantis_RAST.CDS.1711_mRNA) or (REF_Streptococcus_infantis_RAST.CDS.892 and REF_Streptococcus_infantis_RAST.CDS.892_mRNA) or (REF_Streptococcus_infantis_RAST.CDS.894_mRNA and REF_Streptococcus_infantis_RAST.CDS.894) | -
rxn00304_c0: GTP:pyruvate 2-O-phosphotransferase | Pyruvate + GTP -> GDP + Phosphoenolpyruvate + H+ | cytosol | 2.7.1.40 | REF_Streptococcus_infantis_RAST.CDS.1168_mRNA and REF_Streptococcus_infantis_RAST.CDS.1168 | -
rxn00303_c0: ATP:GTP 3'-diphosphotransferase | ATP + GTP -> AMP + 2 H+ + Guanosine 5'-triphosphate,3'-diphosphate | cytosol | 2.7.6.5 | REF_Streptococcus_infantis_RAST.CDS.1251 or (REF_Streptococcus_infantis_RAST.CDS.841 and REF_Streptococcus_infantis_RAST.CDS.841_mRNA) | -
rxn00065_c0: ATP diphosphate-lyase (cyclizing; 3',5'-cyclic-AMP-forming) | ATP -> PPi + H+ + cAMP | cytosol | 4.6.1.1 | REF_Streptococcus_infantis_RAST.CDS.840 and REF_Streptococcus_infantis_RAST.CDS.840_mRNA | -
rxn00241_c0: GTP phosphohydrolase (vesicle-releasing) | H2O + GTP -> Phosphate + GDP + H+ | cytosol | 3.6.5.3, 3.6.5.4, 3.6.5.1, 3.6.1.15, 3.6.5.2, 3.6.5.6, 3.6.5.5, 3.6.1.5 | REF_Streptococcus_infantis_RAST.CDS.91 and REF_Streptococcus_infantis_RAST.CDS.91_mRNA | -
rxn01507_c0: 2'-Deoxyadenosine 5'-monophosphate phosphohydrolase | H2O + dAMP -> Phosphate + Deoxyadenosine | cytosol | 3.1.3.5 | REF_Streptococcus_infantis_RAST.CDS.30_mRNA and REF_Streptococcus_infantis_RAST.CDS.30 | -
rxn05233_c0: 2'-Deoxyguanosine 5'-diphosphate:oxidized-thioredoxin 2'-oxidoreductase | GDP + trdrd -> H2O + dGDP + trdox | cytosol | 1.17.4.1 | REF_Streptococcus_infantis_RAST.CDS.1770 or (REF_Streptococcus_infantis_RAST.CDS.894_mRNA and REF_Streptococcus_infantis_RAST.CDS.892 and REF_Streptococcus_infantis_RAST.CDS.894 and REF_Streptococcus_infantis_RAST.CDS.892_mRNA) or (REF_Streptococcus_infantis_RAST.CDS.1711 and REF_Streptococcus_infantis_RAST.CDS.1711_mRNA) | -
rxn02518_c0: 2'-Deoxyinosine-5'-triphosphate pyrophosphohydrolase | H2O + dITP -> PPi + 2 H+ + dIMP | cytosol | 3.6.1.-, 3.6.1.19 | REF_Streptococcus_infantis_RAST.CDS.123 | -
rxn05232_c0: 2'-Deoxyadenosine 5'-triphosphate:oxydized-thioredoxin 2'-oxidoreductase | ATP + trdrd -> H2O + dATP + trdox | cytosol | 1.17.4.2 | REF_Streptococcus_infantis_RAST.CDS.1402_mRNA and REF_Streptococcus_infantis_RAST.CDS.1402 | -
rxn04457_c0: rxn04457 | 5-Hydroxy-2-oxo-4-ureido-2,5-dihydro-1H-imidazole-5-carboxylate -> CO2 + (R)-Allantoin | cytosol | - | - | -
rxn00062_c0: ATP hydrolysis | ATP + H2O -> ADP + Phosphate + H+ | cytosol | 3.6.3.20, 3.6.3.49, 3.6.3.52, 3.6.3.3, 3.6.4.10, 3.6.3.54, 3.6.3.11, 3.6.3.29, 3.6.3.47, 3.6.4.2, 3.6.3.46, 3.6.3.27, 3.6.4.11, 3.6.3.51, 3.6.3.23, 3.6.3.24, 3.6.3.8, 3.6.3.5, 3.6.3.55, 3.6.3.50, 3.6.3.10, 3.6.3.48, 3.6.4.1, 3.6.1.8, 3.6.3.16, 3.6.3.19, 3.6.3.14, 3.6.3.18, 3.6.3.21, 3.6.3.38, 3.6.3.39, 3.6.3.4, 3.6.3.37, 3.6.3.53, 3.6.3.34, 3.6.3.7, 3.6.3.35, 3.6.3.30, 3.6.4.3, 3.6.3.2, 3.6.4.7, 3.6.3.43, 3.6.3.26, 3.6.3.17, 3.6.4.13, 3.6.3.1, 3.6.1.5, 3.6.4.8, 3.6.3.12, 3.6.4.6, 3.6.4.9, 3.6.3.31, 3.6.3.36, 3.6.3.22, 3.6.3.9, 3.6.3.42, 3.6.4.12, 3.6.3.41, 3.6.4.5, 3.6.3.32, 3.6.3.6, 3.6.3.15, 3.6.3.33, 3.6.1.15, 3.6.3.25, 3.6.3.28, 3.6.3.40, 3.6.3.44, 3.6.4.4, 3.6.1.3 | - | -
rxn00237_c0: ATP:GDP phosphotransferase | ATP + GDP -> ADP + GTP | cytosol | 2.7.4.6 | - | -

Genes: REF_Streptococcus_infantis_RAST.CDS.1484_mRNA, REF_Streptococcus_infantis_RAST.CDS.1484, REF_Streptococcus_infantis_RAST.CDS.1051_mRNA, REF_Streptococcus_infantis_RAST.CDS.1051, REF_Streptococcus_infantis_RAST.CDS.1053, REF_Streptococcus_infantis_RAST.CDS.1517, REF_Streptococcus_infantis_RAST.CDS.346, REF_Streptococcus_infantis_RAST.CDS.346_mRNA, REF_Streptococcus_infantis_RAST.CDS.863_mRNA, REF_Streptococcus_infantis_RAST.CDS.863, REF_Streptococcus_infantis_RAST.CDS.123, REF_Streptococcus_infantis_RAST.CDS.1251, REF_Streptococcus_infantis_RAST.CDS.381_mRNA, REF_Streptococcus_infantis_RAST.CDS.381, REF_Streptococcus_infantis_RAST.CDS.931, REF_Streptococcus_infantis_RAST.CDS.931_mRNA, REF_Streptococcus_infantis_RAST.CDS.1374, REF_Streptococcus_infantis_RAST.CDS.1374_mRNA, REF_Streptococcus_infantis_RAST.CDS.30_mRNA, REF_Streptococcus_infantis_RAST.CDS.30, REF_Streptococcus_infantis_RAST.CDS.1168_mRNA, REF_Streptococcus_infantis_RAST.CDS.1168, REF_Streptococcus_infantis_RAST.CDS.1220, REF_Streptococcus_infantis_RAST.CDS.1219, REF_Streptococcus_infantis_RAST.CDS.1402_mRNA, REF_Streptococcus_infantis_RAST.CDS.1402, REF_Streptococcus_infantis_RAST.CDS.1507, REF_Streptococcus_infantis_RAST.CDS.1507_mRNA, REF_Streptococcus_infantis_RAST.CDS.1488_mRNA, REF_Streptococcus_infantis_RAST.CDS.1488, REF_Streptococcus_infantis_RAST.CDS.1302_mRNA, REF_Streptococcus_infantis_RAST.CDS.1302, REF_Streptococcus_infantis_RAST.CDS.1505, REF_Streptococcus_infantis_RAST.CDS.1505_mRNA, REF_Streptococcus_infantis_RAST.CDS.930, REF_Streptococcus_infantis_RAST.CDS.930_mRNA, REF_Streptococcus_infantis_RAST.CDS.1510, REF_Streptococcus_infantis_RAST.CDS.1512, REF_Streptococcus_infantis_RAST.CDS.1512_mRNA, REF_Streptococcus_infantis_RAST.CDS.877_mRNA, REF_Streptococcus_infantis_RAST.CDS.877, REF_Streptococcus_infantis_RAST.CDS.1511_mRNA, REF_Streptococcus_infantis_RAST.CDS.1511, REF_Streptococcus_infantis_RAST.CDS.1711, REF_Streptococcus_infantis_RAST.CDS.1711_mRNA, REF_Streptococcus_infantis_RAST.CDS.892, REF_Streptococcus_infantis_RAST.CDS.892_mRNA, REF_Streptococcus_infantis_RAST.CDS.894_mRNA, REF_Streptococcus_infantis_RAST.CDS.894, REF_Streptococcus_infantis_RAST.CDS.841, REF_Streptococcus_infantis_RAST.CDS.841_mRNA, REF_Streptococcus_infantis_RAST.CDS.840, REF_Streptococcus_infantis_RAST.CDS.840_mRNA, REF_Streptococcus_infantis_RAST.CDS.1508_mRNA, REF_Streptococcus_infantis_RAST.CDS.1508, REF_Streptococcus_infantis_RAST.CDS.1462, REF_Streptococcus_infantis_RAST.CDS.91, REF_Streptococcus_infantis_RAST.CDS.91_mRNA, REF_Streptococcus_infantis_RAST.CDS.1506, REF_Streptococcus_infantis_RAST.CDS.1770, REF_Streptococcus_infantis_RAST.CDS.1513_mRNA, REF_Streptococcus_infantis_RAST.CDS.1513, REF_Streptococcus_infantis_RAST.CDS.1509_mRNA, REF_Streptococcus_infantis_RAST.CDS.1509